One subsystem of Path2Models BMID000000142531, a genome-scale metabolic model of Alteromonas macleodii (strain English Channel 673): 8 reactions and 6 genes.
The model assigns no subsystems; reactions are grouped by the KEGG pathway of their KEGG reaction, so a group may be only a fragment of its pathway. Arrows are two-way because the pipeline did not curate directions.

- H2O + (E)-1,3-dichloropropene ⇌ H(+) + Cl(-) + 3-chloroprop-2-en-1-ol in the intracellular. trans-1,3-Dichloropropene chlorohydrolase (EC 3.8.1.5), encoded by AMEC673_08080.
- H(+) + NADH(2-) + trans-3-Chloroallyl aldehyde ⇌ 3-chloroprop-2-en-1-ol + NAD(+) in the intracellular. trans-3-Chloro-2-propene-1-ol:NAD+ oxidoreductase (EC 1.1.1.1), encoded by AMEC673_14830.
- H(+) + NADH(2-) + cis-3-Chloroallyl aldehyde ⇌ cis-3-chloroprop-2-en-1-ol + NAD(+) in the intracellular. cis-3-chloro-2-propene-1-ol:NAD+ oxidoreductase (EC 1.1.1.1), encoded by AMEC673_14830.
- H2O + (Z)-1,3-dichloropropene ⇌ H(+) + Cl(-) + cis-3-chloroprop-2-en-1-ol in the intracellular. cis-1,3-Dichloropropene chlorohydrolase (EC 3.8.1.5), encoded by AMEC673_08080.
- H(+) + glycolate + Cl(-) ⇌ chloroacetate + H2O in the intracellular. Chloroacetic acid halidohydrolase (EC 3.8.1.10, 3.8.1.2, 3.8.1.3, 3.8.1.9), encoded by AMEC673_01325 or AMEC673_07935.
- H2O + 1,2-dichloroethane ⇌ H(+) + 2-chloroethanol + Cl(-) in the intracellular. 1,2-Dichloroethane halidohydrolase (EC 3.8.1.5), encoded by AMEC673_08080.
- 2 H(+) + chloroacetaldehyde + 2 ferrocytochrome c ⇌ 2 ferricytochrome c + 2-chloroethanol in the intracellular. 2-chloroethanol:cytochrome c oxidoreductase (EC 1.1.2.8), encoded by AMEC673_05455 or AMEC673_15760.
- 2 H(+) + 2 a reduced cytochrome cL + chloroacetaldehyde ⇌ 2-chloroethanol + 2 Cytochrome cL in the intracellular. 2-chloroethanol:cytochrome c oxidoreductase (EC 1.1.2.7), encoded by AMEC673_05455 or AMEC673_15760.

Subsystem: Chloroalkane and chloroalkene degradation